# Biosynthesis of secondary metabolites - Candidatus Annandia pinicola
KEGG pathway apin01110
Organism: Candidatus Annandia pinicola (Prokaryotes > Bacteria > Enterobacteria > Annandia)
Derived from the reference map by orthology, which does not show that the pathway is active here.
Only part of this genome's gene assignments is listed here.
Class: Pathway map

Shikimate pathway, phosphoenolpyruvate + erythrose-4P => chorismate (module M00022, complete in this genome):
1. Phosphoenolpyruvate + D-Erythrose 4-phosphate <=> 2-Dehydro-3-deoxy-D-arabino-heptonate 7-phosphate. Phosphoenolpyruvate + D-Erythrose 4-phosphate + H2O <=> 2-Dehydro-3-deoxy-D-arabino-heptonate 7-phosphate + Orthophosphate (R01826, EC 2.5.1.54). Catalysed by 3-deoxy-7-phosphoheptulonate synthase: aroF (GFK87_00217).
2. 2-Dehydro-3-deoxy-D-arabino-heptonate 7-phosphate <=> 3-Dehydroquinate. 2-Dehydro-3-deoxy-D-arabino-heptonate 7-phosphate <=> 3-Dehydroquinate + Orthophosphate (R03083, EC 4.2.3.4). Catalysed by 3-dehydroquinate synthase: aroB (GFK87_00021).
3. 3-Dehydroquinate <=> 3-Dehydroshikimate. 3-Dehydroquinate <=> 3-Dehydroshikimate + H2O (R03084, EC 4.2.1.10). Catalysed by 3-dehydroquinate dehydratase II: aroQ (GFK87_00038).
4. 3-Dehydroshikimate <=> Shikimate. Shikimate + NADP+ <=> 3-Dehydroshikimate + NADPH + H+ (R02413, EC 1.1.1.25). Catalysed by shikimate dehydrogenase: aroE (GFK87_00270).
5. Shikimate <=> Shikimate 3-phosphate. ATP + Shikimate <=> ADP + Shikimate 3-phosphate (R02412, EC 2.7.1.71). Catalysed by shikimate kinase: aroL (GFK87_00153).
6. Shikimate 3-phosphate <=> 5-O-(1-Carboxyvinyl)-3-phosphoshikimate. Phosphoenolpyruvate + Shikimate 3-phosphate <=> Orthophosphate + 5-O-(1-Carboxyvinyl)-3-phosphoshikimate (R03460, EC 2.5.1.19). Catalysed by 3-phosphoshikimate 1-carboxyvinyltransferase: aroA (GFK87_00233).
7. 5-O-(1-Carboxyvinyl)-3-phosphoshikimate <=> Chorismate. 5-O-(1-Carboxyvinyl)-3-phosphoshikimate <=> Chorismate + Orthophosphate (R01714, EC 4.2.3.5). Catalysed by chorismate synthase: aroC (GFK87_00064).

Tryptophan biosynthesis, chorismate => tryptophan (module M00023, complete in this genome):
1. Chorismate <=> Anthranilate. Chorismate + Ammonia <=> Anthranilate + Pyruvate + H2O (R00985, EC 4.1.3.27). Catalysed by anthranilate synthase component I: trpE (GFK87_00179); anthranilate synthase component II: trpG (GFK87_00180). Alternatively: Chorismate + L-Glutamine <=> Anthranilate + Pyruvate + L-Glutamate (R00986, EC 4.1.3.27). Catalysed by anthranilate synthase component I: trpE; anthranilate synthase component II: trpG.
2. Anthranilate <=> N-(5-Phospho-D-ribosyl)anthranilate. N-(5-Phospho-D-ribosyl)anthranilate + Diphosphate <=> Anthranilate + 5-Phospho-alpha-D-ribose 1-diphosphate (R01073, EC 2.4.2.18). Catalysed by anthranilate phosphoribosyltransferase: trpD (GFK87_00181).
3. N-(5-Phospho-D-ribosyl)anthranilate <=> 1-(2-Carboxyphenylamino)-1-deoxy-D-ribulose 5-phosphate (R03509, EC 5.3.1.24). Catalysed by indole-3-glycerol phosphate synthase / phosphoribosylanthranilate isomerase: trpC (GFK87_00182).
4. 1-(2-Carboxyphenylamino)-1-deoxy-D-ribulose 5-phosphate <=> Indoleglycerol phosphate. 1-(2-Carboxyphenylamino)-1-deoxy-D-ribulose 5-phosphate <=> Indoleglycerol phosphate + CO2 + H2O (R03508, EC 4.1.1.48). Catalysed by indole-3-glycerol phosphate synthase / phosphoribosylanthranilate isomerase: trpC.
5. Indoleglycerol phosphate <=> L-Tryptophan. L-Serine + Indoleglycerol phosphate <=> L-Tryptophan + D-Glyceraldehyde 3-phosphate + H2O (R02722, EC 4.2.1.20). Catalysed by tryptophan synthase alpha chain: trpA (GFK87_00184); tryptophan synthase beta chain: trpB (GFK87_00183).

Threonine biosynthesis, aspartate => homoserine => threonine (module M00018, complete in this genome):
1. L-Aspartate <=> 4-Phospho-L-aspartate. ATP + L-Aspartate <=> ADP + 4-Phospho-L-aspartate (R00480, EC 2.7.2.4). Catalysed by bifunctional aspartokinase / homoserine dehydrogenase 1: thrA (GFK87_00346).
2. 4-Phospho-L-aspartate <=> L-Aspartate 4-semialdehyde. L-Aspartate 4-semialdehyde + Orthophosphate + NADP+ <=> 4-Phospho-L-aspartate + NADPH + H+ (R02291, EC 1.2.1.11). Catalysed by aspartate-semialdehyde dehydrogenase: asd (GFK87_00019).
3. L-Aspartate 4-semialdehyde <=> L-Homoserine. L-Homoserine + NAD+ <=> L-Aspartate 4-semialdehyde + NADH + H+ (R01773, EC 1.1.1.3). Catalysed by bifunctional aspartokinase / homoserine dehydrogenase 1: thrA. Alternatively: L-Homoserine + NADP+ <=> L-Aspartate 4-semialdehyde + NADPH + H+ (R01775, EC 1.1.1.3). Catalysed by bifunctional aspartokinase / homoserine dehydrogenase 1: thrA.
4. L-Homoserine <=> O-Phospho-L-homoserine. ATP + L-Homoserine <=> ADP + O-Phospho-L-homoserine (R01771, EC 2.7.1.39). Catalysed by homoserine kinase: thrB (GFK87_00345).
5. O-Phospho-L-homoserine <=> L-Threonine. O-Phospho-L-homoserine + H2O <=> L-Threonine + Orthophosphate (R01466, EC 4.2.3.1). Catalysed by threonine synthase: thrC (GFK87_00344).

Leucine biosynthesis, 2-oxoisovalerate => 2-oxoisocaproate (module M00432, complete in this genome):
1. 3-Methyl-2-oxobutanoic acid + Acetyl-CoA <=> alpha-Isopropylmalate. alpha-Isopropylmalate + CoA <=> Acetyl-CoA + 3-Methyl-2-oxobutanoic acid + H2O (R01213, EC 2.3.3.13). Catalysed by 2-isopropylmalate synthase: leuA (GFK87_00330).
2. alpha-Isopropylmalate <=> (2R,3S)-3-Isopropylmalate. alpha-Isopropylmalate <=> 2-Isopropylmaleate + H2O (R03968, EC 4.2.1.33). Catalysed by 3-isopropylmalate/(R)-2-methylmalate dehydratase large subunit: leuC (GFK87_00332); 3-isopropylmalate/(R)-2-methylmalate dehydratase small subunit: leuD1 (GFK87_00333). Then: (2R,3S)-3-Isopropylmalate <=> 2-Isopropylmaleate + H2O (R04001, EC 4.2.1.33). Catalysed by 3-isopropylmalate/(R)-2-methylmalate dehydratase large subunit: leuC; 3-isopropylmalate/(R)-2-methylmalate dehydratase small subunit: leuD1.
3. (2R,3S)-3-Isopropylmalate => 4-Methyl-2-oxopentanoate. (2R,3S)-3-Isopropylmalate + NAD+ <=> (2S)-2-Isopropyl-3-oxosuccinate + NADH + H+ (R04426, EC 1.1.1.85). Catalysed by 3-isopropylmalate dehydrogenase: leuB (GFK87_00331). Then: 4-Methyl-2-oxopentanoate + CO2 <=> (2S)-2-Isopropyl-3-oxosuccinate (R01652). Non-enzymatic.

Valine/isoleucine biosynthesis, pyruvate => valine / 2-oxobutanoate => isoleucine (module M00019, partly present):
1. Pyruvate <=> (S)-2-Acetolactate. (S)-2-Acetolactate + CO2 <=> 2 Pyruvate (R00226, EC 2.2.1.6). Catalysed by acetolactate synthase I/II/III large subunit: ilvG (GFK87_00268); acetolactate synthase II small subunit: ilvM (GFK87_00267).
2. (S)-2-Acetolactate <=> 3-Hydroxy-3-methyl-2-oxobutanoic acid (R05071, EC 1.1.1.86). Catalysed by ketol-acid reductoisomerase: ilvC (GFK87_00265).
3. 3-Hydroxy-3-methyl-2-oxobutanoic acid <=> (R)-2,3-Dihydroxy-3-methylbutanoate. (R)-2,3-Dihydroxy-3-methylbutanoate + NADP+ <=> 3-Hydroxy-3-methyl-2-oxobutanoic acid + NADPH + H+ (R04440, EC 1.1.1.86). Catalysed by ketol-acid reductoisomerase: ilvC.
Alternative to steps 2-3: (S)-2-Acetolactate => (R)-2,3-Dihydroxy-3-methylbutanoate. (R)-2,3-Dihydroxy-3-methylbutanoate + NADP+ <=> (S)-2-Acetolactate + NADPH + H+ (R04439, EC 1.1.1.86). Catalysed by ketol-acid reductoisomerase: ilvC.
4. (R)-2,3-Dihydroxy-3-methylbutanoate <=> 3-Methyl-2-oxobutanoic acid. (R)-2,3-Dihydroxy-3-methylbutanoate <=> 3-Methyl-2-oxobutanoic acid + H2O (R04441, EC 4.2.1.9). Catalysed by dihydroxy-acid dehydratase: ilvD (GFK87_00266).
5. 3-Methyl-2-oxobutanoic acid <=> L-Valine. Reaction R01214.
6. New starting compound: 2-Oxobutanoate <=> (S)-2-Aceto-2-hydroxybutanoate. Pyruvate + 2-Oxobutanoate <=> (S)-2-Aceto-2-hydroxybutanoate + CO2 (R08648, EC 2.2.1.6). Catalysed by acetolactate synthase I/II/III large subunit: ilvG; acetolactate synthase II small subunit: ilvM.
7. (S)-2-Aceto-2-hydroxybutanoate <=> (R)-3-Hydroxy-3-methyl-2-oxopentanoate (R05069, EC 1.1.1.86). Catalysed by ketol-acid reductoisomerase: ilvC.
8. (R)-3-Hydroxy-3-methyl-2-oxopentanoate <=> (R)-2,3-Dihydroxy-3-methylpentanoate. (R)-2,3-Dihydroxy-3-methylpentanoate + NADP+ <=> (R)-3-Hydroxy-3-methyl-2-oxopentanoate + NADPH + H+ (R05068, EC 1.1.1.86). Catalysed by ketol-acid reductoisomerase: ilvC.
9. (R)-2,3-Dihydroxy-3-methylpentanoate <=> (S)-3-Methyl-2-oxopentanoic acid. (R)-2,3-Dihydroxy-3-methylpentanoate <=> (S)-3-Methyl-2-oxopentanoic acid + H2O (R05070, EC 4.2.1.9). Catalysed by dihydroxy-acid dehydratase: ilvD.
10. (S)-3-Methyl-2-oxopentanoic acid <=> L-Isoleucine. Reaction R02199.

Lysine biosynthesis, DAP aminotransferase pathway, aspartate => lysine (module M00527, partly present):
1. L-Aspartate <=> 4-Phospho-L-aspartate. Reaction R00480 (thrA), as in step 1 of module M00018.
2. 4-Phospho-L-aspartate <=> L-Aspartate 4-semialdehyde. Reaction R02291 (asd), as in step 2 of module M00018.
3. L-Aspartate 4-semialdehyde <=> (2S,4S)-4-Hydroxy-2,3,4,5-tetrahydrodipicolinate. L-Aspartate 4-semialdehyde + Pyruvate <=> (2S,4S)-4-Hydroxy-2,3,4,5-tetrahydrodipicolinate + H2O (R10147, EC 4.3.3.7). Catalysed by 4-hydroxy-tetrahydrodipicolinate synthase: dapA (GFK87_00104).
4. (2S,4S)-4-Hydroxy-2,3,4,5-tetrahydrodipicolinate <=> 2,3,4,5-Tetrahydrodipicolinate. 2,3,4,5-Tetrahydrodipicolinate + NAD+ + H2O <=> (2S,4S)-4-Hydroxy-2,3,4,5-tetrahydrodipicolinate + NADH + H+ (R04198, EC 1.17.1.8). Catalysed by 4-hydroxy-tetrahydrodipicolinate reductase: dapB (GFK87_00338). Alternatively: 2,3,4,5-Tetrahydrodipicolinate + NADP+ + H2O <=> (2S,4S)-4-Hydroxy-2,3,4,5-tetrahydrodipicolinate + NADPH + H+ (R04199, EC 1.17.1.8). Catalysed by 4-hydroxy-tetrahydrodipicolinate reductase: dapB.
5. 2,3,4,5-Tetrahydrodipicolinate <=> LL-2,6-Diaminoheptanedioate. Reaction R07613.
6. LL-2,6-Diaminoheptanedioate <=> meso-2,6-Diaminoheptanedioate (R02735, EC 5.1.1.7). Catalysed by diaminopimelate epimerase: dapF (GFK87_00260).
7. meso-2,6-Diaminoheptanedioate <=> L-Lysine. meso-2,6-Diaminoheptanedioate <=> L-Lysine + CO2 (R00451, EC 4.1.1.20). Catalysed by diaminopimelate decarboxylase: lysA (GFK87_00008).

Ornithine-ammonia cycle (module M00978, partly present):
1. Ammonia <=> L-Glutamine. Reaction R00253.
2. L-Glutamine <=> Carbamoyl phosphate. 2 ATP + L-Glutamine + HCO3- + H2O <=> 2 ADP + Orthophosphate + L-Glutamate + Carbamoyl phosphate (R00575, EC 6.3.5.5). Catalysed by carbamoyl-phosphate synthase large subunit: carB (GFK87_00336); carbamoyl-phosphate synthase small subunit: carA (GFK87_00337).
3. Carbamoyl phosphate <=> L-Citrulline. Carbamoyl phosphate + L-Ornithine <=> Orthophosphate + L-Citrulline (R01398, EC 2.1.3.3). Catalysed by ornithine carbamoyltransferase: argI (GFK87_00056).
4. L-Citrulline <=> N-(L-Arginino)succinate. ATP + L-Citrulline + L-Aspartate <=> AMP + Diphosphate + N-(L-Arginino)succinate (R01954, EC 6.3.4.5). Catalysed by argininosuccinate synthase: argG (GFK87_00189).
5. N-(L-Arginino)succinate <=> L-Arginine. N-(L-Arginino)succinate <=> Fumarate + L-Arginine (R01086, EC 4.3.2.1). Catalysed by argininosuccinate lyase: argH (GFK87_00188).
6. L-Arginine <=> CO2 + Ammonia. Reaction R13308.

Phenylalanine biosynthesis, chorismate => phenylpyruvate => phenylalanine (module M00024, partly present):
1. Chorismate <=> Prephenate (R01715, EC 5.4.99.5). Catalysed by chorismate mutase / prephenate dehydratase: pheA (GFK87_00219); chorismate mutase / prephenate dehydrogenase: tyrA (GFK87_00218).
2. Prephenate <=> Phenylpyruvate. Prephenate <=> Phenylpyruvate + H2O + CO2 (R01373, EC 4.2.1.51). Catalysed by chorismate mutase / prephenate dehydratase: pheA.
3. Phenylpyruvate <=> L-Phenylalanine. Reaction R00694.

Further reactions:
L-Glutamate <=> L-Glutamyl-tRNA(Glu). tRNA(Glu) + L-Glutamate + ATP <=> L-Glutamyl-tRNA(Glu) + Diphosphate + AMP (R05578, EC 6.1.1.17). Catalysed by glutamyl-tRNA synthetase: gltX (GFK87_00059).
Glycine <=> Ammonia. Glycine + Tetrahydrofolate + NAD+ <=> 5,10-Methylenetetrahydrofolate + Ammonia + CO2 + NADH + H+ (R01221, EC 1.4.1.27). Catalysed by dihydrolipoyl dehydrogenase: lpdA (GFK87_00250).
Anthraniloyl-CoA <=> 2-Methylquinolin-4-ol. Anthraniloyl-CoA + 2 Malonyl-CoA <=> 2-Methylquinolin-4-ol + 3 CO2 + 3 CoA (R12049, EC 2.3.1.-). Catalysed by acyl carrier protein: acpP (GFK87_00174).
Indoleglycerol phosphate <=> Indole. Indoleglycerol phosphate <=> Indole + D-Glyceraldehyde 3-phosphate (R02340, EC 4.2.1.20). Catalysed by tryptophan synthase alpha chain: trpA; tryptophan synthase beta chain: trpB.
L-Methionine <=> S-Adenosyl-L-methionine. Orthophosphate + Diphosphate + S-Adenosyl-L-methionine <=> ATP + L-Methionine + H2O (R00177, EC 2.5.1.6). Catalysed by S-adenosylmethionine synthetase: metK (GFK87_00357).
L-Arogenate <=> L-Phenylalanine. L-Arogenate <=> L-Phenylalanine + H2O + CO2 (R00691, EC 4.2.1.51). Catalysed by chorismate mutase / prephenate dehydratase: pheA.
Pyruvate <=> Phosphoenolpyruvate. ATP + Pyruvate <=> ADP + Phosphoenolpyruvate (R00200, EC 2.7.1.40). Catalysed by pyruvate kinase: pykF (GFK87_00134).
Pyruvate <=> Acetyl-CoA. Pyruvate + CoA + NAD+ <=> Acetyl-CoA + CO2 + NADH + H+ (R00209, EC 1.2.1.104). Catalysed by pyruvate dehydrogenase E1 component: aceE (GFK87_00248); dihydrolipoyl dehydrogenase: lpdA.
Dimethylallyl diphosphate <=> tRNA containing 6-isopentenyladenosine. Dimethylallyl diphosphate + tRNA adenine <=> Diphosphate + tRNA containing 6-isopentenyladenosine (R01122, EC 2.5.1.75). Catalysed by tRNA dimethylallyltransferase: miaA (GFK87_00010).
2-Oxoglutarate <=> Succinyl-CoA. 2-Oxoglutarate + CoA + NAD+ <=> Succinyl-CoA + CO2 + NADH + H+ (R08549, EC 1.2.1.105). Catalysed by dihydrolipoyl dehydrogenase: lpdA.
Heme <=> Heme O. Heme + H2O + trans,trans-Farnesyl diphosphate <=> Heme O + Diphosphate (R07411, EC 2.5.1.141). Catalysed by heme o synthase: cyoE (GFK87_00146).
3-Phospho-D-glycerate <=> 3-Phospho-D-glyceroyl phosphate. ATP + 3-Phospho-D-glycerate <=> ADP + 3-Phospho-D-glyceroyl phosphate (R01512, EC 2.7.2.3). Catalysed by phosphoglycerate kinase: pgk (GFK87_00002).
O-Phospho-L-serine <=> 3-Phosphonooxypyruvate. O-Phospho-L-serine + 2-Oxoglutarate <=> 3-Phosphonooxypyruvate + L-Glutamate (R04173, EC 2.6.1.52). Catalysed by phosphoserine aminotransferase: serC (GFK87_00232).
2-(2'-Methylthio)ethylmalic acid <=> 3-(2'-Methylthio)ethylmalic acid (R08620, EC 4.2.1.170). Catalysed by 3-isopropylmalate/(R)-2-methylmalate dehydratase large subunit: leuC.
2-Phospho-D-glycerate <=> Phosphoenolpyruvate. 2-Phospho-D-glycerate <=> Phosphoenolpyruvate + H2O (R00658, EC 4.2.1.11). Catalysed by enolase 1/2/3: eno (GFK87_00208).
2-Phospho-D-glycerate <=> 3-Phospho-D-glycerate (R01518, EC 5.4.2.11). Catalysed by 2,3-bisphosphoglycerate-dependent phosphoglycerate mutase: gpmA (GFK87_00169).
Ammonia <=> L-Glutamine. L-Glutamine + H2O <=> L-Glutamate + Ammonia (R00256, EC 6.3.5.5). Catalysed by carbamoyl-phosphate synthase large subunit: carB; carbamoyl-phosphate synthase small subunit: carA.
S-Adenosylmethioninamine + Putrescine <=> Spermidine. S-Adenosylmethioninamine + Putrescine <=> 5'-Methylthioadenosine + Spermidine (R01920, EC 2.5.1.16). Catalysed by spermidine synthase: speE (GFK87_00120).
D-Ribulose 5-phosphate <=> D-Xylulose 5-phosphate (R01529, EC 5.1.3.1). Catalysed by ribulose-phosphate 3-epimerase: rpe (GFK87_00022).
D-Fructose 6-phosphate <=> D-Fructose 1,6-bisphosphate. ATP + D-Fructose 6-phosphate <=> ADP + D-Fructose 1,6-bisphosphate (R00756, EC 2.7.1.11). Catalysed by 6-phosphofructokinase 1: pfkA (GFK87_00193).
D-Glyceraldehyde 3-phosphate <=> Glycerone phosphate (R01015, EC 5.3.1.1). Catalysed by triosephosphate isomerase (TIM): tpiA (GFK87_00192).
D-Glyceraldehyde 3-phosphate <=> 3-Phospho-D-glyceroyl phosphate. D-Glyceraldehyde 3-phosphate + Orthophosphate + NAD+ <=> 3-Phospho-D-glyceroyl phosphate + NADH + H+ (R01061, EC 1.2.1.12). Catalysed by glyceraldehyde 3-phosphate dehydrogenase (phosphorylating): gapA (GFK87_00251).
D-Glyceraldehyde 3-phosphate + D-Fructose 6-phosphate <=> D-Erythrose 4-phosphate + D-Xylulose 5-phosphate. D-Fructose 6-phosphate + D-Glyceraldehyde 3-phosphate <=> D-Erythrose 4-phosphate + D-Xylulose 5-phosphate (R01067, EC 2.2.1.1). Catalysed by transketolase: tktA (GFK87_00001).
D-Glyceraldehyde 3-phosphate + Sedoheptulose 7-phosphate <=> D-Xylulose 5-phosphate + D-Ribose 5-phosphate. Sedoheptulose 7-phosphate + D-Glyceraldehyde 3-phosphate <=> D-Ribose 5-phosphate + D-Xylulose 5-phosphate (R01641, EC 2.2.1.1). Catalysed by transketolase: tktA.
D-Ribose 5-phosphate <=> 5-Phospho-alpha-D-ribose 1-diphosphate. ATP + D-Ribose 5-phosphate <=> AMP + 5-Phospho-alpha-D-ribose 1-diphosphate (R01049, EC 2.7.6.1). Catalysed by ribose-phosphate pyrophosphokinase: prs (GFK87_00131).
D-Ribose 5-phosphate <=> D-Ribulose 5-phosphate (R01056, EC 5.3.1.6). Catalysed by ribose 5-phosphate isomerase A: rpiA (GFK87_00004).
2-Oxoadipate <=> Glutaryl-CoA. 2-Oxoadipate + CoA + NAD+ <=> Glutaryl-CoA + CO2 + NADH + H+ (R01933, EC 1.2.1.-). Catalysed by dihydrolipoyl dehydrogenase: lpdA.
Indole <=> L-Tryptophan. L-Serine + Indole <=> L-Tryptophan + H2O (R00674, EC 4.2.1.20). Catalysed by tryptophan synthase alpha chain: trpA; tryptophan synthase beta chain: trpB.
Prephenate <=> 3-(4-Hydroxyphenyl)pyruvate. Prephenate + NAD+ <=> 3-(4-Hydroxyphenyl)pyruvate + CO2 + NADH + H+ (R01728, EC 1.3.1.12). Catalysed by chorismate mutase / prephenate dehydrogenase: tyrA.
beta-D-Glucose 6-phosphate <=> D-Glucono-1,5-lactone 6-phosphate. beta-D-Glucose 6-phosphate + NADP+ <=> D-Glucono-1,5-lactone 6-phosphate + NADPH + H+ (R02736, EC 1.1.1.363, 1.1.1.49). Catalysed by glucose-6-phosphate 1-dehydrogenase: zwf (GFK87_00158).
6-Phospho-D-gluconate <=> D-Ribulose 5-phosphate. 6-Phospho-D-gluconate + NADP+ <=> D-Ribulose 5-phosphate + CO2 + NADPH + H+ (R01528, EC 1.1.1.44). Catalysed by 6-phosphogluconate dehydrogenase: gnd (GFK87_00200).
6-Phospho-D-gluconate <=> D-Ribulose 5-phosphate. 6-Phospho-D-gluconate + NAD+ <=> D-Ribulose 5-phosphate + CO2 + NADH + H+ (R10221, EC 1.1.1.343). Catalysed by 6-phosphogluconate dehydrogenase: gnd.
beta-D-Glucose 6-phosphate <=> D-Glucono-1,5-lactone 6-phosphate. beta-D-Glucose 6-phosphate + NAD+ <=> D-Glucono-1,5-lactone 6-phosphate + NADH + H+ (R10907, EC 1.1.1.363). Catalysed by glucose-6-phosphate 1-dehydrogenase: zwf.
D-Glucose 6-phosphate <=> D-Glucose. ATP + D-Glucose <=> ADP + D-Glucose 6-phosphate (R00299, EC 2.7.1.2). Catalysed by glucokinase: glk (GFK87_00062).
Succinate <=> Succinyl-CoA. ATP + Succinate + CoA <=> ADP + Orthophosphate + Succinyl-CoA (R00405, EC 6.2.1.5). Catalysed by succinyl-CoA synthetase alpha subunit: sucD (GFK87_00204); succinyl-CoA synthetase beta subunit: sucC (GFK87_00203).
Aminofructose 6-phosphate <=> Iminoerythrose 4-phosphate. Aminofructose 6-phosphate + D-Ribose 5-phosphate <=> Iminoerythrose 4-phosphate + Sedoheptulose 7-phosphate (R06590, EC 2.2.1.1). Catalysed by transketolase: tktA.
AMP <=> ADP. ATP + AMP <=> 2 ADP (R00127, EC 2.7.4.3). Catalysed by adenylate kinase: adk (GFK87_00123).
Xanthosine 5'-phosphate <=> Xanthine. Xanthosine 5'-phosphate + Diphosphate <=> Xanthine + 5-Phospho-alpha-D-ribose 1-diphosphate (R02142, EC 2.4.2.22). Catalysed by xanthine phosphoribosyltransferase: gpt (GFK87_00228).
beta-D-Glucose <=> beta-D-Glucose 6-phosphate. ATP + beta-D-Glucose <=> ADP + beta-D-Glucose 6-phosphate (R01600, EC 2.7.1.2). Catalysed by glucokinase: glk.
Apo-[acyl-carrier protein] <=> Acyl-carrier protein. CoA + Apo-[acyl-carrier protein] <=> Adenosine 3',5'-bisphosphate + Acyl-carrier protein (R01625, EC 2.7.8.7). Catalysed by holo-[acyl-carrier protein] synthase: acpS (GFK87_00091).
alpha-D-Glucose <=> alpha-D-Glucose 6-phosphate. ATP + alpha-D-Glucose <=> ADP + alpha-D-Glucose 6-phosphate (R01786, EC 2.7.1.2). Catalysed by glucokinase: glk.
Enzyme N6-(dihydrolipoyl)lysine + NAD+ <=> Enzyme N6-(lipoyl)lysine + NADH + H+ (R07618, EC 1.8.1.4). Catalysed by dihydrolipoyl dehydrogenase: lpdA.

Modules complete in this genome:
Shikimate pathway, phosphoenolpyruvate + erythrose-4P => chorismate (M00022)
Tryptophan biosynthesis, chorismate => tryptophan (M00023)
Threonine biosynthesis, aspartate => homoserine => threonine (M00018)
Leucine biosynthesis, 2-oxoisovalerate => 2-oxoisocaproate (M00432)
